gimme_output (diCenzo-GC/Tn-Core): Glutathione metabolism
Organism: an organism or community that the file does not name
3 reactions and 3 genes.
The model file names no subsystems; reactions are grouped by the subsystem or pathway that their identifiers have in BiGG, VMH, KEGG or MetaCyc, so a group may be only a fragment of its pathway.

- ATP + L-Cysteine + L-Glutamate → H+ + ADP + Phosphate + gamma-Glutamylcysteine in the cytosol. L-Glutamate:L-cysteine gamma-ligase (ADP-forming) (EC 6.3.2.2), encoded by smc00825. PROTEIN_ASSOCIATION:gsh1;KEGG_RID:R00894;PROTEIN_CLASS:6.3.2.2
- Glycine + ATP + gamma-Glutamylcysteine → H+ + ADP + Phosphate + GSH in the cytosol. gamma-L-Glutamyl-L-cysteine:glycine ligase (ADP-forming) (EC 6.3.2.3), encoded by smc00419. PROTEIN_ASSOCIATION:gshB1;KEGG_RID:R00497;PROTEIN_CLASS:6.3.2.3
- NADP + 2 GSH ⇌ H+ + NADPH + Oxidized glutathione in the cytosol. glutathione:NADP+ oxidoreductase (EC 1.6.4.2, 1.8.1.7), encoded by smc00154. PROTEIN_ASSOCIATION:gor;KEGG_RID:R00115;PROTEIN_CLASS:1.8.1.7

Genes: smc00825, smc00154, smc00419